One subsystem of SRR9275516.asm1 (Gibbons-Lab/2021_microbiome_course_data), a genome-scale metabolic model of an organism or community that the file does not name: 10 reactions and 7 genes.
The model file names no subsystems; reactions are grouped by the subsystem or pathway that their identifiers have in BiGG, VMH, KEGG or MetaCyc, so a group may be only a fragment of its pathway.

1. DGTP:pyruvate 2-O-phosphotransferase, cytosol, EC 2.7.1.40
   DGDP + H+ + Phosphoenolpyruvate -> DGTP + Pyruvate  (cytosol)
   Genes: k141_22_697

2. ANTDR
   ATP + Reduced FMN -> DATP + FMN C17H19N4O9P + H2O  (cytosol)
   Genes: k141_11_21

3. AP3S
   ADP + ATP + 4 H+ -> P1,P3-Bis(5-adenosyl) triphosphate + Diphosphate  (cytosol)
   Genes: k141_22_377

4. TPHAP
   H2O + P1,P3-Bis(5-adenosyl) triphosphate -> ADP + AMP + 5 H+  (cytosol)

5. Deoxyguanosine kinase, EC 2.7.1.113, 2.7.1.145, 2.7.1.74
   ATP + Deoxyguanosine -> ADP + DGMP + H+  (cytosol)
   Genes: k141_22_543

6. GDPDPKE
   ATP + GTP + 6 H+ -> AMP + PppGpp  (cytosol)
   Genes: k141_17_102 or k141_17_74

7. GDTPR
   H2O + PppGpp -> 8 H+ + Phosphate + Guanosine 3',5'-bis(diphosphate)  (cytosol)
   Genes: k141_17_102 or k141_22_667

8. PPGPPDPE
   H2O + PppGpp -> GTP + 7 H+ + Diphosphate  (cytosol)
   Genes: k141_17_74

9. RNTR2_2
   Reduced FMN + GTP -> DGTP + FMN C17H19N4O9P + H2O  (cytosol)
   Genes: k141_11_21

10. DATP:pyruvate O2-phosphotransferase Purine metabolism EC:2.7.1.40
   DADP + H+ + Phosphoenolpyruvate -> DATP + Pyruvate  (cytosol)
   Genes: k141_22_697

Genes: k141_22_697, k141_11_21, k141_22_377, k141_22_543, k141_17_102, k141_17_74, k141_22_667

Subsystem: Purine metabolism